Transport, Outer Membrane in an organism or community that the file does not name
Subsystem of LF_bin_7_pep (JianfengLiu1/Biohydrogen_GEMs_iMeta), a genome-scale metabolic model of an organism or community that the file does not name. It holds 4 reactions and 2 genes.
The model file names no subsystems; reactions are grouped by the subsystem or pathway that their identifiers have in BiGG, VMH, KEGG or MetaCyc, so a group may be only a fragment of its pathway.

1. 3OXOADPt LPAREN ex RPAREN (3OXOADPt_ex)
   3-Oxoadipate [extracellular space] ⇌ 3-Oxoadipate [periplasm]

2. Cupper transport via ton system  extracellular (CU2tonex)
   Copper [extracellular space] + H+ [periplasm] → Copper [periplasm] + H+ [cytosol]

3. P xylene  outer membrane porin transport (P_Xylt1)
   P-methyltoluene [extracellular space] ⇌ P-methyltoluene [periplasm]

4. Tetracycline transport via TolC system (TTRCYCtpp)
   H+ [periplasm] + Tetracycline [periplasm] → H+ [cytosol] + Tetracycline [extracellular space]
   Genes: LF_bin_7_GM000235 and LF_bin_7_GM000754

Genes: LF_bin_7_GM000235, LF_bin_7_GM000754